One subsystem of metacyc_16_0_correct_with_REVERSE (sthiele/pyasp), a genome-scale metabolic model of an organism or community that the file does not name: 3 reactions.
The model file names no subsystems; reactions are grouped by the subsystem or pathway that their identifiers have in BiGG, VMH, KEGG or MetaCyc, so a group may be only a fragment of its pathway.

reaction | equation | compartment | EC | gene rule | PMID
RXN-9081 | a glucosylated glucose acceptor: + luteolin: C15H9O6 => isoorientin: C21H19O11 + a non glucosylated glucose acceptor: | CCO-CYTOSOL | - | - | -
RXN-9082 | isoorientin: C21H19O11 + a rhamonsylated rhamnosyl acceptor: => rhamnosylisoorientin: C27H29O15 + H2O: H2O + a non rhamnosylated rhamnosyl acceptor: | CCO-CYTOSOL | - | - | -
RXN-9085 | rhamnosylisoorientin: C27H29O15 => maysin: C27H27O14 | CCO-CYTOSOL | - | - | -

Subsystem: maysin biosynthesis